One subsystem of Lactobacillus taiwanensis strain 114f (Tjmoutinho/Lactobacillus), a genome-scale metabolic model of Lactobacillus taiwanensis: 32 reactions and 24 genes.
The model file names no subsystems; reactions are grouped by the subsystem or pathway that their identifiers have in BiGG, VMH, KEGG or MetaCyc, so a group may be only a fragment of its pathway.

1. ATP phosphohydrolase (protein-secreting), EC 3.6.1.15, 3.6.1.3, 3.6.1.5
   H2O + ATP => ADP + Phosphate + H+  (cytosol)
   Genes: 508451_._12_._peg_._1749

2. guanosine-3',5'-bis(diphosphate) 3'-diphosphohydrolase, EC 3.1.7.2
   H2O + Guanosine 3',5'-bis(diphosphate) => PPi + GDP  (cytosol)
   Genes: 508451_._12_._peg_._1362

3. ATP:AMP phosphotransferase, EC 2.7.4.3
   ATP + AMP + H+ <=> 2 ADP  (cytosol)
   Genes: 508451_._12_._peg_._484

4. 2'-Deoxyguanosine 5'-triphosphate:oxydized-thioredoxin 2'-oxidoreductase, EC 1.17.4.2
   GTP + trdrd => H2O + dGTP + trdox  (cytosol)
   Genes: 508451_._12_._peg_._676

5. ATP:deoxyguanosine 5'-phosphotransferase, EC 2.7.1.113
   ATP + Deoxyguanosine <=> ADP + H+ + dGMP  (cytosol)
   Genes: ((508451_._12_._peg_._881 or 508451_._12_._peg_._882) and (508451_._12_._peg_._881 or 508451_._12_._peg_._882)) or (508451_._12_._peg_._881 or 508451_._12_._peg_._882)

6. ATP:(d)GMP phosphotransferase, EC 2.7.4.12, 2.7.4.8
   ATP + H+ + dGMP <=> ADP + dGDP  (cytosol)
   Genes: 508451_._12_._peg_._1258 or 508451_._12_._peg_._1258

7. Adenosine ribohydrolase, EC 3.2.2.1, 3.2.2.7, 3.2.2.8
   H2O + Adenosine <=> D-Ribose + Adenine  (cytosol)
   Genes: 508451_._12_._peg_._1703

8. Xanthosine ribohydrolase, EC 3.2.2.1, 3.2.2.8
   H2O + Xanthosine <=> D-Ribose + XAN  (cytosol)
   Genes: 508451_._12_._peg_._1703

9. Inosine ribohydrolase, EC 3.2.2.1, 3.2.2.2, 3.2.2.8
   H2O + Inosine <=> D-Ribose + HYXN  (cytosol)
   Genes: 508451_._12_._peg_._1703

10. Guanosine ribohydrolase, EC 3.2.2.1, 3.2.2.8
   H2O + Guanosine <=> D-Ribose + Guanine  (cytosol)
   Genes: 508451_._12_._peg_._1703

11. GMP:diphosphate 5-phospho-alpha-D-ribosyltransferase, EC 2.4.2.22, 2.4.2.7, 2.4.2.8
   PRPP + Guanine => PPi + H+ + GMP  (cytosol)
   Genes: 508451_._12_._peg_._1449 or 508451_._12_._peg_._1578

12. inosine-5'-phosphate:NADP+ oxidoreductase (aminating), EC 1.6.6.8, 1.7.1.7
   NADPH + 2 H+ + GMP => NADP + NH3 + IMP  (cytosol)
   Genes: 508451_._12_._peg_._1892

13. IMP:L-aspartate ligase (GDP-forming), EC 6.3.4.4
   GTP + L-Aspartate + IMP => Phosphate + GDP + 2 H+ + Adenylosuccinate  (cytosol)
   Genes: 508451_._12_._peg_._1891

14. N6-(1,2-dicarboxyethyl)AMP AMP-lyase (fumarate-forming), EC 4.3.2.2
   Adenylosuccinate <=> AMP + Fumarate  (cytosol)
   Genes: 508451_._12_._peg_._1890 or 508451_._12_._peg_._1890

15. 1-(5'-Phosphoribosyl)-5-amino-4-(N-succinocarboxamide)-imidazole AMP-lyase, EC 4.3.2.2
   SAICAR <=> H+ + Fumarate + AICAR  (cytosol)
   Genes: 508451_._12_._peg_._1890 or 508451_._12_._peg_._1890

16. IMP:NAD+ oxidoreductase, EC 1.1.1.205
   H2O + NAD + IMP <=> NADH + H+ + XMP  (cytosol)
   Genes: 508451_._12_._peg_._781

17. ATP:GMP phosphotransferase, EC 2.7.4.8
   ATP + H+ + GMP <=> ADP + GDP  (cytosol)
   Genes: 508451_._12_._peg_._1258 or 508451_._12_._peg_._1258

18. IMP:diphosphate phospho-D-ribosyltransferase, EC 2.4.2.8
   PRPP + HYXN => PPi + H+ + IMP  (cytosol)
   Genes: 508451_._12_._peg_._1449 or 508451_._12_._peg_._1578

19. XMP:pyrophosphate phosphoribosyltransferase, EC 2.4.2.22, 2.4.2.8
   PRPP + XAN => PPi + H+ + XMP  (cytosol)
   Genes: (508451_._12_._peg_._1449 or 508451_._12_._peg_._1578) or 508451_._12_._peg_._567

20. AMP:diphosphate phospho-D-ribosyltransferase, EC 2.4.2.7, 2.4.2.8
   PRPP + Adenine => PPi + AMP + H+  (cytosol)
   Genes: 508451_._12_._peg_._1327

21. ADPribose ribophosphohydrolase, EC 3.6.1.-, 3.6.1.13, 3.6.1.21
   H2O + ADPribose => AMP + 2 H+ + ribose-5-phosphate  (cytosol)
   Genes: 508451_._12_._peg_._1186 or 508451_._12_._peg_._34

22. ATP:deoxyadenosine 5'-phosphotransferase, EC 2.7.1.76
   ATP + Deoxyadenosine <=> ADP + H+ + dAMP  (cytosol)
   Genes: (508451_._12_._peg_._881 or 508451_._12_._peg_._882) and (508451_._12_._peg_._881 or 508451_._12_._peg_._882)

23. ATP:dAMP phosphotransferase, EC 2.7.4.11, 2.7.4.3
   ATP + H+ + dAMP <=> ADP + dADP  (cytosol)
   Genes: 508451_._12_._peg_._484

24. 2'-Deoxyadenosine 5'-diphosphate:oxidized-thioredoxin 2'-oxidoreductase, EC 1.17.4.1
   ADP + trdrd => H2O + dADP + trdox  (cytosol)
   Genes: 508451_._12_._peg_._1772

25. ATP:GTP 3'-diphosphotransferase, EC 2.7.6.5
   ATP + GTP <=> AMP + 2 H+ + Guanosine 5'-triphosphate,3'-diphosphate  (cytosol)
   Genes: 508451_._12_._peg_._1362 or (508451_._12_._peg_._1022 or 508451_._12_._peg_._1593)

26. 2',3'-Cyclic AMP 3'-nucleotidohydrolase, EC 3.1.4.16
   H2O + 2',3'-Cyclic AMP => H+ + 3'-AMP  (cytosol)
   Genes: 508451_._12_._peg_._1695

27. 2',3'-Cyclic GMP 3'-nucleotidohydrolase, EC 3.1.4.16
   H2O + 2',3'-Cyclic GMP => H+ + Gp  (cytosol)
   Genes: 508451_._12_._peg_._1695

28. ATP:adenosine 5'-phosphotransferase, EC 2.7.1.20, 2.7.1.74
   ATP + Adenosine <=> ADP + AMP + H+  (cytosol)
   Genes: 508451_._12_._peg_._960

29. 2'-Deoxyguanosine 5'-diphosphate:oxidized-thioredoxin 2'-oxidoreductase, EC 1.17.4.1
   GDP + trdrd => H2O + dGDP + trdox  (cytosol)
   Genes: 508451_._12_._peg_._1772

30. 5-Hydroxyisourate amidohydrolase, EC 3.5.2.17
   H2O + 5-Hydroxyisourate => H+ + 5-Hydroxy-2-oxo-4-ureido-2,5-dihydro-1H-imidazole-5-carboxylate  (cytosol)
   Genes: 508451_._12_._peg_._1410

31. rxn04457
   5-Hydroxy-2-oxo-4-ureido-2,5-dihydro-1H-imidazole-5-carboxylate => CO2 + (R)-Allantoin  (cytosol)

32. 2'-Deoxyadenosine 5'-triphosphate:oxydized-thioredoxin 2'-oxidoreductase, EC 1.17.4.2
   ATP + trdrd => H2O + dATP + trdox  (cytosol)
   Genes: 508451_._12_._peg_._676

Subsystem: Purine metabolism